Novobiocin biosynthesis in Staphylococcus aureus (strain COL)
Subsystem of Path2Models BMID000000141660, a genome-scale metabolic model of Staphylococcus aureus (strain COL). It holds 2 reactions and 3 genes.
The model assigns no subsystems; reactions are grouped by the KEGG pathway of their KEGG reaction, so a group may be only a fragment of its pathway. Arrows are two-way because the pipeline did not curate directions.

- 2-oxoglutarate + L-tyrosine zwitterion <=> 3-(4-hydroxyphenyl)pyruvate + L-glutamate in the intracellular. L-tyrosine:2-oxoglutarate aminotransferase (EC 2.6.1.1, 2.6.1.5, 2.6.1.57, 2.6.1.9), encoded by SACOL0784 or SACOL2701.
- prephenate + NAD(+) <=> NADH(2-) + CO(2) + 3-(4-hydroxyphenyl)pyruvate in the intracellular. Prephenate:NAD+ oxidoreductase(decarboxylating) (EC 1.3.1.12, 1.3.1.43, 1.3.1.52), encoded by SACOL1401.